1354.41 (emmamglass/Bacterial_Pathogens_GENRE_Database), a genome-scale metabolic model of Enterococcus hirae: subsystems with one or two reactions
The model file names no subsystems; reactions are grouped by the subsystem or pathway that their identifiers have in BiGG, VMH, KEGG or MetaCyc, so a group may be only a fragment of its pathway.
Identifiers like hth:HTH_1512 are KEGG genes, often of other species, which seem to stand in for this genome's matching genes.

Carbon fixation pathways in prokaryotes
- Succinate + NAD <-> Fumarate + NADH + H+ in the cytosol. Nadh-Dependent Fumarate Reductase (EC 1.3.1.6), encoded by hth:HTH_1512.
- NADP + Propionyl-CoA <-> NADPH + H+ + Acrylyl-CoA in the cytosol. Propanoyl-Coa:Nadp+ 2-Oxidoreductase, Nucleus (EC 1.3.1.-, 1.3.1.84), encoded by ehr:EHR_01130 or age:AA314_03269.

N-Glycan biosynthesis
- GDP-mannose + Dolichyl phosphate + H+ <-> Dolichyl phosphate D-mannose + GDP in the cytosol. GDPmannose:dolichyl-phosphate O-beta-D-mannosyltransferase (EC 2.4.1.83), encoded by nph:NP_4658A or mag:amb1082.

Zeatin biosynthesis
- DMAPP + tRNA <-> tRNA containing 6-isopentenyladenosine + PPi in the cytosol. delta2-isopentenyl-diphosphate:tRNA isopentenyltransferase (EC 2.5.1.75), encoded by ehr:EHR_07835.

Citrate cycle (TCA cycle)
- H2CO3 + ATP + Pyruvate -> Oxaloacetate + ADP + Phosphate + H+ in the cytosol. Pyruvic Carboxylase (EC 6.4.1.1), encoded by ehr:EHR_12790.
- Succinate + Q <-> QH2 + Fumarate in the cytosol. Complex_II (EC 1.3.5.1), encoded by ehr:EHR_01170 or crn:CAR_c23730 or vpi:BW732_08300.

Cyanoamino acid metabolism
- H2O + (R)-Prunasin <-> Mandelonitrile + ALPHA-D-GLUCOSE in the cytosol. (R)-Prunasin beta-D-glucohydrolase (EC 3.2.1.118), encoded by ehr:EHR_09245 or ehr:EHR_10940 or now:GBF35_11770 or pfla:Pflav_048140 or ehr:EHR_10485.
- (R)-Prunasin + ALPHA-D-GLUCOSE <-> (R)-Amygdalin + H2O in the cytosol. amygdalin beta-glucosidase (EC 3.2.1.117), encoded by ehr:EHR_09245 or ehr:EHR_10940 or now:GBF35_11770 or pfla:Pflav_048140 or ehr:EHR_10485.

Phenylpropanoid biosynthesis
- beta-D-Glucosyl-2-coumarinate + H2O <-> 2-Coumarinate + beta-D-Glucose in the cytosol. Beta-D-Glucosyl-2-Coumarinate Glucohydrolase (EC 3.2.1.21), encoded by ehr:EHR_09245 or ehr:EHR_10940 or now:GBF35_11770 or pfla:Pflav_048140 or ehr:EHR_10485.
- 5-Hydroxyferuloyl-CoA + S-Adenosyl-L-methionine <-> Sinapoyl-CoA + S-Adenosyl-homocysteine + H+ in the cytosol. S-Adenosyl-L-Methionine:Caffeoyl-Coa 3-O-Methyltransferase (EC 2.1.1.104), encoded by mhd:Marky_1547.

molybdenum cofactor biosynthesis
- Molybdate + 5'-O-{[({[(5aR,8R,9aR)-2-amino-4-oxo-6-sulfanyl-7-sulfido-3,5,5a,8,9a,10-hexahydro-4H-pyrano[3,2-g]pteridin-8-yl]methoxy}phosphinato)oxy]phosphinato}adenosine + H+ <-> Mo-molybdopterin + H2O + AMP in the cytosol. Adenylyl-Molybdopterin:Molybdate Molybdate Transferase (Amp-Forming) (EC 2.10.1.1), encoded by iva:Isova_2221 or aai:AARI_04680 or lxl:KDY119_02433.

Biosynthesis of unsaturated fatty acids
- 3-Oxostearoyl-CoA + NADPH + H+ <-> 3-Hydroxystearoyl-CoA + NADP in the cytosol. rxn07573 (EC 1.1.1.-), encoded by mye:AB431_13245 or ehr:EHR_04180 or ehr:EHR_14215 or ehr:EHR_10285 or hyh:D3Y59_07045.

Naphthalene degradation
- (2-Naphthyl)methanol + NAD <-> 2-Naphthaldehyde + NADH + H+ in the cytosol. Alcohol:Nad+ Oxidoreductase (EC 1.1.1.1), encoded by efc:EFAU004_00331 or ehr:EHR_03695 or lros:LROSL1_0248 or reh:H16_B1699.
- 1-Naphthalenemethanol + NAD <-> 1-Naphthaldehyde + NADH + H+ in the cytosol. 1-Hydroxymethylnaphthalene:Nad+ Oxidoreductase (EC 1.1.1.1), encoded by efc:EFAU004_00331 or ehr:EHR_03695 or lros:LROSL1_0248 or reh:H16_B1699.

Tyrosine metabolism
- 3,4-Dihydroxymandelaldehyde + NADH + H+ <-> 3,4-Dihydroxyphenylethyleneglycol + NAD in the cytosol. 3,4-Dihydroxyphenylglycolaldehyde Reductase (EC 1.1.1.1), encoded by efc:EFAU004_00331 or ehr:EHR_03695 or lros:LROSL1_0248 or reh:H16_B1699.
- L-Tyrosine + H+ -> Tyramine + CO2 in the cytosol. L Tyrosine Carboxy Lyase Tyramine Forming (EC 4.1.1.25, 4.1.1.28), encoded by glj:GKIL_0849.

Retinol metabolism
- Retinol + NAD <-> Retinal + NADH + H+ in the cytosol. Retinol Dehydrogenase (EC 1.1.1.1, 1.1.1.105), encoded by efc:EFAU004_00331 or lros:LROSL1_0248 or reh:H16_B1699.

Biosynthesis of ansamycins
- Aminofructose 6-phosphate + ribose-5-phosphate <-> Iminoerythrose 4-phosphate + Sedoheptulose7-phosphate in the cytosol. 1-deoxy-1-imino-D-erythrose 4-phosphate synthase (EC 2.2.1.1), encoded by apv:Apar_0129 or ehr:EHR_12335 or ecas:ECBG_01696 or emu:EMQU_2570.

Carbon fixation in photosynthetic organisms
- D-fructose-6-phosphate + Glyceraldehyde3-phosphate <-> D-Erythrose4-phosphate + D-Xylulose5-phosphate in the cytosol. Transketolase, Putative (EC 2.2.1.1), encoded by apv:Apar_0129 or ehr:EHR_12335 or ecas:ECBG_01696 or emu:EMQU_2570.
- Glycerone-phosphate + D-Erythrose4-phosphate <-> Sedoheptulose 1,7-bisphosphate in the cytosol. Sedoheptulose 1,7-Bisphosphate D-Glyceraldehyde-3-Phosphate-Lyase (EC 4.1.2.-, 4.1.2.13), encoded by eav:EH197_22630 or ehr:EHR_05280 or ehr:EHR_04570 or ehr:EHR_07910 or ehr:EHR_07870.

Sulfur metabolism
- 3-phosphoadenylylsulfate + H2O -> Phosphate + APS in the cytosol. 3'-Phospho-5'-Adenylyl Sulfate 3'-Phosphohydrolase (EC 3.1.3.7), encoded by ehr:EHR_07530 or cbk:CLL_A1275 or cpho:CPHO_04920.
- Alkanesulfonate + O2 + FMNH2 <-> H2O + FMN + Sulfite + RCHO in the cytosol. alkanesulfonate, reduced-FMN:oxygen oxidoreductase (EC 1.14.14.5), encoded by pam:PANA_1376.

cyanate degradation
- H+ + H2CO3 <-> H2O + CO2 in the cytosol. Carbonic acid hydro-lyase (EC 4.2.1.1), encoded by alg:AQULUS_11450 or edu:LIU_07840 or ase:ACPL_6843.

glycerol degradation V
- Glycerone + Phosphoenolpyruvate -> Pyruvate + Glycerone-phosphate in the cytosol. Phosphoenolpyruvate:glycerone phosphotransferase (EC 2.7.1.121), encoded by ehr:EHR_03490 or ara:Arad_7536 or cai:Caci_1098 or rjg:CCGE525_31900 or ehr:EHR_03500 or ehr:EHR_03495.

Caprolactam degradation
- 2-Oxepanone + H2O -> 6-Hydroxyhexanoate + H+ in the cytosol. epsilon-Caprolactone lactonohydrolase (EC 3.1.1.-, 3.1.1.17), encoded by ajo:RZ95_00605 or kphy:AOZ06_24390 or lmoi:VV02_08280.
- N-Cyclohexylformamide + H+ <-> Cyclohexyl isocyanide + H2O in the cytosol. N-cyclohexylformamide hydro-lyase (EC 4.2.1.103), encoded by meta:Y590_04890.

beta-alanine biosynthesis II
- ATP + CoA + Propionate -> Propionyl-CoA + PPi + AMP + H+ in the cytosol. Propionate--Coa Ligase (EC 6.2.1.1, 6.2.1.17), encoded by llm:llmg_0627.

Lipopolysaccharide biosynthesis
- CTP + KDO -> CMP-KDO + PPi + H+ in the cytosol. CTP:3-deoxy-D-manno-octulosonate cytidylyltransferase (EC 2.7.7.38), encoded by lyj:FKV23_08795.
- UDP-2,3-bis(3-hydroxytetradecanoyl)glucosamine + Lipid X <-> Lipid A disaccharide + UDP in the cytosol. Udp-2,3-Bis(3-Hydroxytetradecanoyl)Glucosamine:2,3-Bis-(3-Hydroxytetradecanoyl)-Alpha-D-Glucosaminyl-1-Phosphate 2,3-Bis(3-Hydroxytetradecanoyl)-Glucosaminyltransferase (EC 2.4.1.182), encoded by bacc:BRDCF_p905.

Butanoate metabolism
- (2S)-2-hydroxy-2-methyl-3-oxobutanoate + H+ -> (-)-acetoin + CO2 in the cytosol. (S)-2-Hydroxy-2-Methyl-3-Oxobutanoate Carboxy-Lyase (EC 4.1.1.5), encoded by ehr:EHR_09335.
- Butanal + NAD + CoA <-> NADH + H+ + Butyryl-CoA in the cytosol. butanal dehydrogenase (EC 1.2.1.10, 1.2.1.57, 1.2.1.87), encoded by ehr:EHR_03695.

beta-Alanine metabolism
- 3-Hydroxypropanoyl-CoA <-> Acrylyl-CoA + H2O in the cytosol. 3-Hydroxypropionyl-CoA hydro-lyase (EC 4.2.1.116, 4.2.1.17), encoded by dex:HWD60_13890.
- L-Aspartate + H+ -> beta-Alanine + CO2 in the cytosol. L-Aspartate 1-Carboxy-Lyase (Beta-Alanine-Forming) (EC 4.1.1.11, 4.1.1.15), encoded by glj:GKIL_0849 or vni:VIBNI_A2557.

unsaturated, even numbered fatty acid beta-oxidation
- 3-Hydroxybutanoyl-CoA <-> H2O + Crotonyl-CoA in the cytosol. Atech2 (EC 4.2.1.119, 4.2.1.17, 4.2.1.55), encoded by dex:HWD60_13890.

Synthesis and degradation of ketone bodies
- H2O + Acetyl-CoA + Acetoacetyl-CoA -> HMG-CoA + CoA + H+ in the cytosol. Hydroxymethylglutaryl Coa Synthase, Mitochondrial (EC 2.3.3.10, 4.1.3.5), encoded by ehr:EHR_13750.

enterobacterial common antigen biosynthesis
- Undecaprenylphosphate + UDP-N-acetylglucosamine <-> Undecaprenyl diphospho N-acetyl-glucosamine + UMP in the cytosol. Udp-N-Acetyl-D-Glucosamine:Undecaprenyl-Phosphate N-Acetyl-D-Glucosamine Phosphotransferase (EC 2.7.8.33), encoded by mgin:FRZ54_05300 or dti:Desti_2538 or ehr:EHR_00215.

pyruvate fermentation to acetate and lactate I
- NAD + CoA + Pyruvate <-> NADH + CO2 + Acetyl-CoA in the cytosol. Pyruvate Dehydrogenase (EC 1.2.1.-, 1.2.1.M10, 1.2.4.1), encoded by ehr:EHR_12850 or ehr:EHR_12860 or ehr:EHR_12855 or ehr:EHR_12865.

superpathway of cytosolic glycolysis (plants), pyruvate dehydrogenase and TCA cycle
- NAD + CoA + 2-Oxoglutarate <-> NADH + CO2 + Succinyl-CoA in the cytosol. 2-Oxoglutarate dehydrogenase complex (EC 1.2.1.M9, 1.2.4.2, 1.8.1.4), encoded by ehr:EHR_12850.

Phosphonate and phosphinate metabolism
- Demethylphosphinothricin + Acetyl-CoA <-> N-Adpt + CoA + H+ in the cytosol. acetyl-CoA:demethylphosphinothricin N-acetyltransferase (EC 2.3.1.-, 2.3.1.183), encoded by strc:AA958_19955.

Styrene degradation
- Acrylamide + H2O -> Acrylate + NH3 in the cytosol. Acrylamidase (EC 3.5.1.4), encoded by lagg:B0E33_10030 or ehr:EHR_11765.
- 3-Vinylcatechol + O2 -> 2-Hydroxy-6-oxoocta-2,4,7-trienoate + H+ in the cytosol. rxn03704 (EC 1.13.11.2), encoded by ehr:EHR_02140.

lactose degradation II
- 3-Ketolactose + H2O <-> 3-Keto-beta-D-galactose + beta-D-Glucose in the cytosol. 3-Ketolactose Hydrolase (EC 3.2.1.23), encoded by ehr:EHR_10875 or lrs:PX52LOC_03356 or edu:LIU_09225.

ribose phosphorylation
- Ribose <-> beta-D-Ribofuranose in the cytosol. D-Ribose Pyranase (EC 5.-.-.-, 5.4.99.-, 5.4.99.62), encoded by ehr:EHR_02120.

superpathway of seleno-compound metabolism
- O-Acetyl-L-serine + Selenide <-> Acetate + Selenocysteine in the cytosol. O3-Acetyl-L-serine acetate-lyase (adding hydrogen sulfide) (EC 2.5.1.47), encoded by ehr:EHR_12325 or ehr:EHR_03165.

Lipoic acid metabolism
- ATP + (R)-Lipoic acid -> PPi + Lipoyl-AMP in the cytosol. ATP:lipoate adenylyltransferase (EC 2.7.7.63), encoded by mpn:MPN389 or ehr:EHR_00945 or ehr:EHR_13415.
- Lipoyl-AMP + Apoprotein <-> Protein N6-(lipoyl)lysine + AMP + 2 H+ in the cytosol. rxn07585 (EC 2.7.7.63), encoded by mpn:MPN389 or ehr:EHR_00945 or ehr:EHR_13415.

Biosynthesis of vancomycin group antibiotics
- (S)-4-Hydroxymandelate + FMN <-> 4-Hydroxybenzoylformate + FMNH2 in the cytosol. rxn04482, encoded by mrm:A7982_09601.

Butirosin and neomycin biosynthesis
- NAD + FMNH2 <-> NADH + FMN + H+ in the cytosol. FMNH2:NAD+ oxidoreductase (EC 1.5.1.-, 1.5.1.29, 1.5.1.39), encoded by lje:BUE77_07795.

Glycosphingolipid biosynthesis - ganglio series
- GM2 + H2O <-> N-Acetyl-beta-D-galactosamine + GM3 in the cytosol. N-Acetyl-D-galactosaminyl-(N-acetylneuraminyl)-D-galactosyl-D- glucosylceramide N-acetylhexosaminohydrolase (EC 3.2.1.52), encoded by erm:EYR00_13265 or vig:BKP57_05100 or ehr:EHR_13275 or ehr:EHR_10495.

Lysine degradation
- 5-Oxopentanoate + H2O + NAD <-> Glutarate + NADH + 2 H+ in the cytosol. glutarate-semialdehyde:NAD+ oxidoreductase (EC 1.2.1.20), encoded by ehr:EHR_06400.

trehalose degradation I (low osmolarity)
- H2O + Trehalose 6-phosphate <-> beta-D-Glucose + beta-D-Glucose 6-phosphate in the cytosol. R06113 (EC 3.2.1.122, 3.2.1.93), encoded by ehr:EHR_03275.

Tetracycline biosynthesis
- Nonaketamide monocyclic intermediate <-> Nonaketamide tricyclic intermediate in the cytosol. R09188, encoded by sci:B446_13310.

Arachidonic acid metabolism
- 15(S)-HPETE + 2 GSH -> 15(S)-HETE + H2O + Oxidized glutathione in the cytosol. Glutathione: 15-HPETE oxidoreductase (EC 1.11.1.9), encoded by ehr:EHR_03180.
- 5(S)-HPETE + 2 GSH -> 5-HETE + H2O + Oxidized glutathione in the cytosol. Glutathione: 5-HPETE oxidoreductase (EC 1.11.1.9), encoded by ehr:EHR_03180.

Steroid hormone biosynthesis
- Estrone 3-sulfate + H2O -> Estrone + Sulfate + H+ in the cytosol. Estrone 3-sulfate sulfohydrolase (EC 3.1.6.1, 3.1.6.2), encoded by vir:X953_15095.

base-degraded thiamine salvage
- NH3 + Toxopyrimidine -> (4-amino-2-methylpyrimidin-5-yl)methanaminium + H2O + H+ in the cytosol. 4-amino-5-aminomethyl-2-methylpyrimidine aminohydrolase (EC 3.5.99.2), encoded by ehr:EHR_13955.

Steroid biosynthesis
- 2 Farnesyldiphosphate -> PPi + H+ + Presqualene diphosphate in the cytosol. Farnesyl-diphosphate:farnesyl-diphosphate farnesyltransferase (EC 2.5.1.-, 2.5.1.103, 2.5.1.21), encoded by edu:LIU_01925.

L-phenylalanine degradation III
- L-Alanine -> Pyruvate + L-Phenylalanine in the cytosol. rxn48224_c, no gene assigned.

oleate biosynthesis III (cyanobacteria)
- Glycerol-3-phosphate + Stearoyl-[acyl-carrier protein] <-> 1-octadecanoyl-sn-glycerol 3-phosphate + ACP in the cytosol. glycerol-3-phosphate acyltransferase (C18:0), no gene assigned.

superpathway of branched chain amino acid biosynthesis
- 2,3-dihydroxy-isovalerate + NADP <-> NADPH + H+ + (2S)-2-hydroxy-2-methyl-3-oxobutanoate in the cytosol. Acetohydroxy Acid Reductoisomerase (EC 1.1.1.86), no gene assigned.
- 2,3-dihydroxy-isovalerate -> H2O + 3-Methyl-2-oxobutanoate in the cytosol. 2,3-dihydroxy-3-methylbutanoate hydro-lyase (3-methyl-2-oxobutanoate-forming) (EC 4.2.1.9), no gene assigned.

L-proline biosynthesis II (from arginine)
- H2O + 2 H+ + Citrulline <-> CO2 + NH3 + Ornithine in the cytosol. L-Citrulline N5-carbamoyldihydrolase (EC 3.5.1.20), no gene assigned.

yersiniabactin biosynthesis
- (salicyl)adenylate + NADPH + 3 S-Adenosyl-L-methionine + 8 H+ + Malonyl-CoA + 3 L-Cysteine -> Yersiniabactin + 8 H2O + NADP + CoA + AMP + 3 S-Adenosyl-homocysteine in the cytosol. yersiniabactin synthase, no gene assigned.
- 6 NADPH + 3 S-Adenosyl-L-methionine + 3 H+ + Malonyl-CoA + 3 L-Cysteine + (salicyl)adenylate <-> 8 H2O + 6 NADP + CoA + AMP + Yersiniabactin in the cytosol. rxn44229_c, no gene assigned.

superpathway of coenzyme A biosynthesis III (mammals)
- ADP + H+ -> ATP + PAN in the cytosol. type III pantothenate kinase (EC 2.7.1.33), no gene assigned.

L-lysine biosynthesis I
- Pyruvate + L-Aspartate4-semialdehyde -> Dihydrodipicolinate + 2 H2O + H+ in the cytosol. L-Aspartate-4-Semialdehyde Hydro-Lyase (Adding Pyruvate And Cyclizing) (EC 4.2.1.52), no gene assigned.

lovastatin biosynthesis
- 11 NADPH + S-Adenosyl-L-methionine + Acetyl-CoA + 18 H+ + 8 Malonyl-CoA -> Dihydromonacolin L + 6 H2O + 11 NADP + 9 CoA + 8 CO2 + S-Adenosyl-homocysteine in the cytosol. Acyl-Coa:Malonyl-Coa C-Acyltransferase (Decarboxylating, Oxoacyl- And Enoyl-Reducing, Thioester-Hydrolysing) (EC 2.3.1.161), no gene assigned.

poly(ribitol phosphate) wall teichoic acid biosynthesis I (B. subtilis)
- Undecaprenyl diphospho N-acetyl-glucosamine + UDP-N-acetyl-D-mannosamine <-> N-Acetyl-beta-D-mannosaminyl-1,4-N-acetyl-D- glucosaminyldiphosphoundecaprenol + UDP in the cytosol. Udp-N-Acetyl-D-Mannosamine:N-Acetyl-Beta-D-Glucosaminyldiphosphoundecaprenol Beta-1,4-N-Acetylmannosaminyltransferase (EC 2.4.1.187), no gene assigned.

phosphatidylcholine biosynthesis VI
- CDP-DAG + Choline <-> CMP + H+ + Lecithin in the cytosol. Phosphatidylcholine Synthase (EC 2.7.8.24), no gene assigned.
- Choline + CDP-DAG <-> CMP + H+ in the cytosol. rxn40612_c (EC 2.7.8.24), no gene assigned.

crotonyl-CoA/ethylmalonyl-CoA/hydroxybutyryl-CoA cycle (engineered)
- NADP + L-methylmalonyl-CoA <-> NADPH + CO2 + Acrylyl-CoA in the cytosol. rxn43157_c (EC 1.3.1.85), no gene assigned.

rubber biosynthesis
- Isopentenyldiphosphate + Farnesyldiphosphate -> trans,trans,cis-Geranylgeranyl diphosphate + PPi + H+ in the cytosol. Farnesyl Diphosphate:Isopentenyl Diphosphate Farnesyl Cistransferase (EC 2.5.1.-), no gene assigned.

hydrogen sulfide biosynthesis II (mammalian)
- L-Cysteine <-> H2S + (2R)-2-azaniumyl-4-{[(2R)-2-azaniumyl-2-carboxylatoethyl]sulfanyl}butanoate in the cytosol. rxn45238_c, no gene assigned.

peptidoglycan biosynthesis II (staphylococci)
- 2 [N-acetylglucosamine-N-acetylmuramoyl-L-alanyl-D-glutamyl-L-lysyl-(Gly5)-D-alanyl-D-alanine]2 diphospho-undecaprenyl <-> N-acetylglucosamine--N-acetylmuramoyl-(tetrapeptide) diphospho-undecaprenol dimer with D,D cross-link (S. aureus) + D-Alanine in the cytosol. rxn44448_c, no gene assigned.
- 2 [N-acetylglucosamine-N-acetylmuramoyl-L-alanyl-D-glutamyl-L-lysyl-(Gly5)-D-alanyl-D-alanine]2 diphospho-undecaprenyl + 3 H2O -> N-acetylglucosamine--N-acetylmuramoyl-(tetrapeptide) diphospho-undecaprenol dimer with D,D cross-link (S. aureus) + 4 D-Alanine + Bactoprenyl diphosphate in the cytosol. RXN-11065 (EC 3.4.16.4), no gene assigned.

L-tyrosine degradation III
- L-Alanine -> Pyruvate + L-Tyrosine in the cytosol. rxn45449_c, no gene assigned.

hydrogen production I
- 2 Oxidized-ferredoxins + NAD + 2 H2 <-> 2 Reduced-ferredoxins + NADH + 3 H+ in the cytosol. bifurcating [FeFe] hydrogenase (EC 1.12.1.4), no gene assigned.

nitrogen fixation II (flavodoxin)
- H2O + ATP + 7 H+ + N2 + 6 Reduced-flavodoxins <-> ADP + Phosphate + 2 NH3 + 6 Oxidized-flavodoxins in the cytosol. Reduced Flavodoxin:Dinitrogen Oxidoreductase (Atp-Hydrolysing) (EC 1.19.6.1), no gene assigned.

Histidine metabolism
- H+ + L-Histidine -> Histamine + CO2 in the cytosol. L-Histidine Carboxy-Lyase (Histamine-Forming) (EC 4.1.1.22, 4.1.1.28), no gene assigned.

C4 photosynthetic carbon assimilation cycle, NAD-ME type
- L-Aspartate [extracellular] <-> L-Aspartate [cytosol]. L-aspartate transport via diffusion (extracellular to periplasm), no gene assigned.

archaetidylserine and archaetidylethanolamine biosynthesis
- 16 Oxidized-ferredoxins + (2S)-2,3-bis{[(3R,7R,11R)-3,7,11,15-tetramethylhexadecyl]oxy}propyl phosphate <-> 16 H+ + 2,3-Bis-O-(geranylgeranyl)glycerol 1-phosphate + 16 Reduced-ferredoxins in the cytosol. rxn45744_c, no gene assigned.